AGORA2 Helicobacter pylori Hp P 15: genome-scale metabolic model of Helicobacter pylori Hp P 15 (version 2.01)
AGORA2 reconstructs the metabolism of human-associated microbes: drafts from KBase/ModelSEED refined with the DEMETER pipeline (Heinken et al. 2023, PMID 36658342).

The model has 1284 reactions, 1327 metabolites and 616 genes. Metabolites by compartment: cytoplasm 1101, extracellular 113, periplasm 113.
Reactions are grouped by the subsystem they have in other AGORA2 strains.

Subsystems (reactions, genes):
- Transport, periplasmatic: 218, 0
- Glycerophospholipid metabolism: 143, 31
- Exchange/demand reaction: 127, 107
- Fatty acid synthesis: 99, 6
- Nucleotide interconversion: 52, 29
- Cell wall biosynthesis: 35, 26
- Lipopolysaccharide biosynthesis: 31, 21
- Folate metabolism: 25, 20
- Arginine and proline metabolism: 24, 32
- Glycolysis/gluconeogenesis: 21, 20
- Ubiquinone and other terpenoid-quinone biosynthesis: 19, 8
- Pentose phosphate pathway: 19, 15
- Peptide metabolism: 18, 2
- Xenobiotics metabolism: 18, 9
- Valine, leucine, and isoleucine metabolism: 15, 8
- Citric acid cycle: 15, 15
- Glycine, serine, alanine, and threonine metabolism: 15, 16
- NAD metabolism: 15, 12
- Terpenoid backbone biosynthesis: 14, 9
- Lysine metabolism: 13, 17
- Tryptophan metabolism: 13, 20
- Methionine and cysteine metabolism: 13, 11
- Flavonoid, isoflavonoid, and polyphenol metabolism: 13, 8
- Vitamin B6 metabolism: 12, 13
- CoA synthesis: 11, 10
- Purine synthesis: 11, 6
- Miscellaneous: 11, 19
- Vitamin B2 metabolism: 11, 11
- Purine catabolism: 10, 10
- Vitamin B12 metabolism: 10, 1
- Alanine and aspartate metabolism: 10, 10
- Phenylalanine metabolism: 10, 12
- Fatty acid oxidation: 9, 5
- Pyrimidine synthesis: 9, 11
- Glutathione metabolism: 8, 5
- Aminosugar metabolism: 8, 11
- Biotin metabolism: 8, 8
- Heme synthesis: 8, 8
- Fructose and mannose metabolism: 8, 10
- Pyrimidine catabolism: 7, 6
- Pyruvate metabolism: 7, 13
- Glutamate metabolism: 7, 8
- Thiamine metabolism: 7, 12
- Tyrosine metabolism: 6, 6
- Propanoate metabolism: 6, 8
- Pentose and glucuronate interconversions: 6, 7
- Respiration: 6, 6
- Sulfur metabolism: 5, 7
- Urea cycle: 5, 8
- Nucleotide sugar metabolism: 4, 2
- Phenylpropanoid biosynthesis: 4, 2
- Drug metabolism: 4, 1
- Galactose metabolism: 4, 8
- O-glycan degradation: 4, 1
- Unassigned: 4, 3
- Beta-alanine metabolism: 3, 4
- N-glycan degradation: 3, 3
- Bile acid metabolism: 3, 1
- Tetrahydrobiopterin metabolism: 3, 3
- Cholesterol metabolism: 3, 2
- Methane metabolism: 3, 2
- Inositol phosphate metabolism: 3, 4
- ROS detoxification: 3, 8
- Ascorbate and aldarate metabolism: 2, 3
- Zeatin biosynthesis: 2, 2
- Aminobenzoate degradation: 2, 2
- Nucleotide salvage pathway: 2, 3
- Atrazine degradation: 2, 2
- Oxidative phosphorylation: 2, 3
- Squalene and cholesterol synthesis: 2, 3
- tRNA Charging: 2, 3
- Glyoxylate and dicarboxylate metabolism: 2, 1
- Selenoamino acid metabolism: 2, 2
- Histidine metabolism: 2, 3
- Taurine and hypotaurine metabolism: 2, 4
- Limonene and pinene degradation: 2, 2
- Vitamin A metabolism: 2, 2
- Benzoate degradation: 1, 1
- Butanoate metabolism: 1, 2
- Carbon fixation pathways in prokaryotes: 1, 2
- Plant polysaccharide degradation: 1, 1
- Steroid metabolism: 1, 1
- Transport, extracellular: 1, 0
- C5-branched dibasic acid metabolism: 1, 2
- Geraniol degradation: 1, 2
- Sphingolipid metabolism: 1, 1
- Histone phosphorylation: 1, 2
- Naphthalene degradation: 1, 1
- Cyanoamino acid metabolism: 1, 2
- Starch and sucrose metabolism: 1, 1
- Isoquinoline alkaloid biosynthesis: 1, 1
- Others: 1, 2
- Bile acid synthesis: 1, 1
- Reactions with no subsystem: 1, 0